Path2Models BMID000000142612: Carotenoid biosynthesis
Organism: Neisseria meningitidis serogroup B (strain NZ-05/33)
3 reactions and 1 gene.
The model assigns no subsystems; reactions are grouped by the KEGG pathway of their KEGG reaction, so a group may be only a fragment of its pathway. Arrows are two-way because the pipeline did not curate directions.

- 2 Geranylgeranyl diphosphate <=> diphosphate(3-) + (1R,2R,3R)-prephytoene diphosphate in the intracellular. Geranylgeranyl-diphosphate:geranylgeranyl-diphosphate geranylgeranyltransferase (EC 2.5.1.32, 2.5.1.99), encoded by NMBNZ0533_1143.
- diphosphate(3-) + 15-cis-phytoene <=> (1R,2R,3R)-prephytoene diphosphate in the intracellular. prephytoene diphosphate:geranylgeranyl-diphosphate geranylgeranyltransferase (EC 2.5.1.32), encoded by NMBNZ0533_1143.
- diphosphate(3-) + all-trans-phytoene <=> (1R,2R,3R)-prephytoene diphosphate in the intracellular. prephytoene diphosphate:geranylgeranyl-diphosphate geranylgeranyltransferase (EC 2.5.1.32, 2.5.1.99), encoded by NMBNZ0533_1143.